One subsystem of AGORA2 Staphylococcus aureus subsp aureus 21266, a genome-scale metabolic model of Staphylococcus aureus subsp aureus 21266, version 2.01: 8 reactions and 10 genes.

reaction | equation | compartment | EC | gene rule | PMID
4-hydroxy-tetrahydrodipicolinate synthase | L-Aspartate 4-semialdehyde + Pyruvate <=> 4-hydroxy-tetrahydrodipicolinate + H2O + H+ | cytosol | - | 904747.3.1156.peg | -
4-hydroxy-tetrahydrodipicolinate reductase | 4-hydroxy-tetrahydrodipicolinate + H+ + NADH <=> H2O + NAD+ + 2,3,4,5-Tetrahydrodipicolinate | cytosol | - | 904747.3.1155.peg | -
L,L-diaminopimelate aminotransferase (irreversible) | L-glutamate + H2O + H+ + 2,3,4,5-Tetrahydrodipicolinate => LL-2,6-Diaminoheptanedioate + 2-Oxoglutarate | cytosol | - | 904747.3.1154.peg | -
diaminopimelate epimerase | LL-2,6-Diaminoheptanedioate <=> meso-2,6-Diaminoheptanedioate | cytosol | 5.1.1.7 | SA21266_RS09750 | -
diaminopimelate decarboxylase | meso-2,6-Diaminoheptanedioate + H+ => CO2 + L-lysine | cytosol | 4.1.1.20 | 904747.3.1216_21.peg or 904747.3.883_21.peg | -
lysine decarboxylase | H+ + L-lysine => 1,5-Diaminopentane + CO2 | cytosol | 4.1.1.18 | SA21266_RS05930 | -
Acetyl-L,L-diaminopimelate aminotransferase | 2-Oxoglutarate + N6-Acetyl-LL-2,6-diaminoheptanedioate <=> N Acetyl L 2 amino 6 oxopimelate + L-glutamate | cytosol | 2.6.1.- | 904747.3.1153.peg or 904747.3.742.peg | -
N-acetyl-L,L-diaminopimelate deacetylase irreversible | H2O + N6-Acetyl-LL-2,6-diaminoheptanedioate => LL-2,6-Diaminoheptanedioate + Acetate | cytosol | - | 904747.3.1152_18.peg | -

Subsystem: Lysine metabolism